One subsystem of AGORA2 Enterococcus faecalis B4674, a genome-scale metabolic model of Enterococcus faecalis B4674, version 2.01: 3 reactions and 1 gene.

- H2O + 1D-myo-inositol 1-phosphate(2-) => myo-inositol + phosphate in the cytosol. Myo-Inositol 1-Phosphatase (EC 3.1.3.25), encoded by SQQ_RS15095.
- H2O + 1D-myo-inositol 3-phosphate(2-) => myo-inositol + phosphate in the cytosol. Myo-Inositol 3-Phosphatase (EC 3.1.3.25), encoded by SQQ_RS15095.
- H2O + 1D-myo-inositol 4-phosphate(2-) => myo-inositol + phosphate in the cytosol. Myo-Inositol 4-Phosphatase (EC 3.1.3.25), encoded by SQQ_RS15095.

Subsystem: Inositol phosphate metabolism